One subsystem of Lactobacillus rhamnosus strain Lrh29 (Tjmoutinho/Lactobacillus), a genome-scale metabolic model of Lacticaseibacillus rhamnosus: 3 reactions and 6 genes.
The model file names no subsystems; reactions are grouped by the subsystem or pathway that their identifiers have in BiGG, VMH, KEGG or MetaCyc, so a group may be only a fragment of its pathway.

1. ATP:acetate phosphotransferase, EC 2.7.2.1, 2.7.2.15
   ATP + Acetate <-> ADP + Acetylphosphate  (cytosol)
   Genes: 47715_._141_._peg_._2265 or 47715_._141_._peg_._3209

2. acetyl-CoA:phosphate acetyltransferase, EC 2.3.1.8
   Phosphate + Acetyl-CoA <-> CoA + Acetylphosphate  (cytosol)
   Genes: 47715_._141_._peg_._887

3. L-arginine:taurine amidinotransferase, EC 2.1.4.1
   L-Arginine + Taurine <-> Ornithine + Taurocyamine  (cytosol)
   Genes: 47715_._141_._peg_._2140 or 47715_._141_._peg_._542 or 47715_._141_._peg_._559

Subsystem: Taurine and hypotaurine metabolism